A_muciniphila_BAA835 (cumbof/muODE): folate transformations I
Organism: an organism or community that the file does not name
9 reactions and 5 genes.

- Homocysteine + 5-Methyltetrahydrofolate → L-Methionine + Tetrahydrofolate in the cytosol. 5-Methyltetrahydrofolate:L-homocysteine S-methyltransferase (EC 2.1.1.13), encoded by NC_010655_1_1971. KEGG R00946; MetaNetX MNXR101481.
- ATP + Formate + Tetrahydrofolate → Phosphate + ADP + 10-Formyltetrahydrofolate in the cytosol. Formate:tetrahydrofolate ligase (ADP-forming) (EC 6.3.4.3), encoded by NC_010655_1_1871. KEGG R00943; MetaNetX MNXR99672.
- H2O + 5-10-Methenyltetrahydrofolate ⇌ H+ + 10-Formyltetrahydrofolate in the cytosol. 5,10-Methenyltetrahydrofolate 5-hydrolase(decyclizing) (EC 3.5.4.9), encoded by NC_010655_1_1644. KEGG R01655; MetaNetX MNXR101748.
- H2O + Glycine + 5-10-Methylenetetrahydrofolate ⇌ L-Serine + Tetrahydrofolate in the cytosol. 5,10-Methylenetetrahydrofolate:glycine hydroxymethyltransferase (EC 2.1.2.1), encoded by NC_010655_1_1633. KEGG R00945; MetaNetX MNXR100142.
- L-Serine + H4MPT → H2O + Glycine + 5,10-Methylenetetrahydromethanopterin in the cytosol. 5,10-methylenetetrahydromethanopterin:glycine hydroxymethyltransferase (EC 2.1.2.1), encoded by NC_010655_1_1633. Closed in the default model.
- NAD + Glycine + Tetrahydrofolate → CO2 + NH3 + NADH + 5-10-Methylenetetrahydrofolate in the cytosol. glycine synthase (EC 1.4.4.2), encoded by NC_010655_1_451. KEGG R01221; MetaNetX MNXR100330.
- NADP + 5-10-Methylenetetrahydrofolate ⇌ NADPH + 5-10-Methenyltetrahydrofolate in the cytosol. 5,10-methylenetetrahydrofolate:NADP+ oxidoreductase (EC 1.5.1.5), encoded by NC_010655_1_1644. KEGG R01220; MetaNetX MNXR101749.
- ATP + 5-Formyltetrahydrofolate → Phosphate + ADP + 5-10-Methenyltetrahydrofolate in the cytosol. 5-Formyltetrahydrofolate cyclo-ligase (ADP-forming) (EC 6.3.3.2), no gene assigned. KEGG R02301; MetaNetX MNXR99668.
- 5-Methyltetrahydropteroyltri-L-glutamate + Selenohomocysteine ⇌ Tetrahydropteroyltri-L-glutamate + Selenomethionine in the cytosol. 5-methyltetrahydropteroyltri-L-glutamate:L-selenohomocysteine Se-methyltransferase (EC 2.1.1.13), encoded by NC_010655_1_1971.